Fatty acid biosynthesis in Arcobacter butzleri (strain RM4018)
Subsystem of Path2Models BMID000000140660, a genome-scale metabolic model of Arcobacter butzleri (strain RM4018). It holds 44 reactions and 10 genes.
The model assigns no subsystems; reactions are grouped by the KEGG pathway of their KEGG reaction, so a group may be only a fragment of its pathway. Arrows are two-way because the pipeline did not curate directions.

- H(+) + NADH(2-) + (2E)-Octadecenoyl-[acp] <=> Octadecanoyl-[acyl-carrier protein] + NAD(+) in the intracellular. R07765 (EC 1.3.1.93), encoded by fabI.
- H(+) + NADH(2-) + trans-Hexadec-2-enoyl-[acp] <=> NAD(+) + palmitoyl-[acyl-carrier protein] in the intracellular. Hexadecanoyl-[acyl-carrier protein]:malonyl-CoA C-acyltransferase(decarboxylating, oxoacyl- and enoyl-reducing) (EC 1.3.1.9, 2.3.1.86), encoded by fabI.
- CO(2) + 3-Oxostearoyl-[acp] + holo-[acyl-carrier protein] <=> carboxyacetyl-[acyl-carrier protein] + palmitoyl-[acyl-carrier protein] in the intracellular. R07762 (EC 2.3.1.179, 2.3.1.199, 2.3.1.41), encoded by ABU_RS10265.
- H(+) + trans-Hexadec-2-enoyl-[acp] + NADPH <=> NADP(+) + palmitoyl-[acyl-carrier protein] in the intracellular. Hexadecanoyl-[acyl-carrier protein:malonyl-CoA C-acyltransferase(decarboxylating, oxoacyl- and enoyl-reducing and thioester-hydrolysing) (EC 1.3.1.10, 2.3.1.85), encoded by fabI.
- H(+) + 3-Oxostearoyl-[acp] + NADPH <=> 3-Hydroxyoctadecanoyl-[acp] + NADP(+) in the intracellular. R07763 (EC 1.1.1.100), encoded by fabG.
- H2O + (2E)-Octadecenoyl-[acp] <=> 3-Hydroxyoctadecanoyl-[acp] in the intracellular. R07764 (EC 4.2.1.134), encoded by fabZ.
- H(+) + 3-oxopalmitoyl-[acyl-carrier protein] + NADPH <=> (3R)-3-Hydroxypalmitoyl-[acyl-carrier protein] + NADP(+) in the intracellular. (3R)-3-Hydroxypalmitoyl-[acyl-carrier-protein]:NADP+ oxidoreductase (EC 1.1.1.100, 2.3.1.85, 2.3.1.86), encoded by fabG.
- H2O + trans-Hexadec-2-enoyl-[acp] <=> (3R)-3-Hydroxypalmitoyl-[acyl-carrier protein] in the intracellular. (3R)-3-Hydroxypalmitoyl-[acyl-carrier-protein] hydro-lyase (EC 2.3.1.85, 2.3.1.86, 4.2.1.59, 4.2.1.61), encoded by fabZ.
- H(+) + 3-Oxotetradecanoyl-[acp] + NADPH <=> (3R)-3-Hydroxytetradecanoyl-[acyl-carrier protein] + NADP(+) in the intracellular. (3R)-3-Hydroxytetradecanoyl-[acyl-carrier-protein]:NADP+ oxidoreductase (EC 1.1.1.100, 2.3.1.85, 2.3.1.86), encoded by fabG.
- H2O + trans-Tetradec-2-enoyl-[acp] <=> (3R)-3-Hydroxytetradecanoyl-[acyl-carrier protein] in the intracellular. (3R)-3-Hydroxypalmitoyl-[acyl-carrier-protein] hydro-lyase (EC 2.3.1.85, 2.3.1.86, 4.2.1.59, 4.2.1.61), encoded by fabZ.
- H(+) + 3-Oxododecanoyl-[acp] + NADPH <=> (R)-3-Hydroxydodecanoyl-[acp] + NADP(+) in the intracellular. (3R)-3-Hydroxydodecanoyl-[acyl-carrier-protein]:NADP+ oxidoreductase (EC 1.1.1.100, 2.3.1.85, 2.3.1.86), encoded by fabG.
- H2O + trans-Dodec-2-enoyl-[acp] <=> (R)-3-Hydroxydodecanoyl-[acp] in the intracellular. (3R)-3-Hydroxybutanoyl-[acyl-carrier-protein] hydro-lyase (EC 2.3.1.85, 2.3.1.86, 4.2.1.58, 4.2.1.59, 4.2.1.60, 4.2.1.61), encoded by fabZ.
- H(+) + 3-Oxodecanoyl-[acp] + NADPH <=> (3R)-3-Hydroxydecanoyl-[acyl-carrier protein] + NADP(+) in the intracellular. (3R)-3-Hydroxydecanoyl-[acyl-carrier-protein]:NADP+ oxidoreductase (EC 1.1.1.100, 2.3.1.85, 2.3.1.86), encoded by fabG.
- H2O + trans-Dec-2-enoyl-[acp] <=> (3R)-3-Hydroxydecanoyl-[acyl-carrier protein] in the intracellular. (3R)-3-Hydroxybutanoyl-[acyl-carrier-protein] hydro-lyase (EC 2.3.1.85, 2.3.1.86, 4.2.1.58, 4.2.1.59, 4.2.1.60, 4.2.1.61), encoded by fabZ.
- H(+) + 3-Oxooctanoyl-[acp] + NADPH <=> (3R)-3-Hydroxyoctanoyl-[acyl-carrier protein] + NADP(+) in the intracellular. (3R)-3-Hydroxyoctanoyl-[acyl-carrier-protein]:NADP+ oxidoreductase (EC 1.1.1.100, 2.3.1.85, 2.3.1.86), encoded by fabG.
- H2O + trans-Oct-2-enoyl-[acp] <=> (3R)-3-Hydroxyoctanoyl-[acyl-carrier protein] in the intracellular. (3R)-3-Hydroxybutanoyl-[acyl-carrier-protein] hydro-lyase (EC 2.3.1.85, 2.3.1.86, 4.2.1.58, 4.2.1.59, 4.2.1.61), encoded by fabZ.
- H(+) + 3-Oxohexanoyl-[acp] + NADPH <=> (R)-3-Hydroxyhexanoyl-[acp] + NADP(+) in the intracellular. (3R)-3-Hydroxyhexanoyl-[acyl-carrier-protein]:NADP+ oxidoreductase (EC 1.1.1.100, 2.3.1.85, 2.3.1.86), encoded by fabG.
- H2O + trans-Hex-2-enoyl-[acp] <=> (R)-3-Hydroxyhexanoyl-[acp] in the intracellular. (3R)-3-Hydroxybutanoyl-[acyl-carrier-protein] hydro-lyase (EC 2.3.1.85, 2.3.1.86, 4.2.1.58, 4.2.1.59), encoded by fabZ.
- H(+) + acetoacetyl-[acyl-carrier protein] + NADPH <=> NADP(+) + (3R)-3-Hydroxybutanoyl-[acyl-carrier protein] in the intracellular. (3R)-3-Hydroxybutanoyl-[acyl-carrier protein]:NADP+ oxidoreductase (EC 1.1.1.100, 2.3.1.85, 2.3.1.86), encoded by fabG.
- H2O + But-2-enoyl-[acyl-carrier protein] <=> (3R)-3-Hydroxybutanoyl-[acyl-carrier protein] in the intracellular. (3R)-3-Hydroxybutanoyl-[acyl-carrier-protein] hydro-lyase (EC 4.2.1.58, 4.2.1.59), encoded by fabZ.
- H(+) + trans-Tetradec-2-enoyl-[acp] + NADPH <=> NADP(+) + myristoyl-[acyl-carrier protein] in the intracellular. Tetradecanoyl-[acyl-carrier protein]:malonyl-CoA C-acyltransferase(decarboxylating, oxoacyl- and enoyl-reducing and thioester-hydrolysing) (EC 1.3.1.10, 2.3.1.85), encoded by fabI.
- CO(2) + 3-oxopalmitoyl-[acyl-carrier protein] + holo-[acyl-carrier protein] <=> carboxyacetyl-[acyl-carrier protein] + myristoyl-[acyl-carrier protein] in the intracellular. Tetradecanoyl-[acyl-carrier protein]:malonyl-[acyl-carrier-protein] C-acyltransferase (decarboxylating) (EC 2.3.1.179, 2.3.1.180, 2.3.1.41, 2.3.1.85, 2.3.1.86), encoded by ABU_RS10265.
- acetyl-[acyl-carrier protein] + carboxyacetyl-[acyl-carrier protein] <=> acetoacetyl-[acyl-carrier protein] + CO(2) + holo-[acyl-carrier protein] in the intracellular. Acyl-[acyl-carrier-protein]:malonyl-[acyl-carrier-protein] C-acyltransferase (decarboxylating) (EC 2.3.1.179, 2.3.1.180, 2.3.1.41, 2.3.1.85, 2.3.1.86), encoded by ABU_RS01475 or ABU_RS10265.
- CoA + acetyl-[acyl-carrier protein] <=> acetyl-CoA(4-) + holo-[acyl-carrier protein] in the intracellular. acetyl-CoA:[acyl-carrier-protein] S-acetyltransferase (EC 2.3.1.179, 2.3.1.180, 2.3.1.38, 2.3.1.41, 2.3.1.85, 2.3.1.86), encoded by ABU_RS01475.
- CO(2) + 3-Oxotetradecanoyl-[acp] + holo-[acyl-carrier protein] <=> carboxyacetyl-[acyl-carrier protein] + a dodecanoyl-[acp] in the intracellular. dodecanoyl-[acyl-carrier-protein]:malonyl-[acyl-carrier-protein] C-acyltransferase (decarboxylating) (EC 2.3.1.179, 2.3.1.180, 2.3.1.41, 2.3.1.85, 2.3.1.86), encoded by ABU_RS10265.
- H(+) + NADH(2-) + trans-Dodec-2-enoyl-[acp] <=> a dodecanoyl-[acp] + NAD(+) in the intracellular. Dodecanoyl-[acyl-carrier protein]:malonyl-CoA C-acyltransferase(decarboxylating, oxoacyl- and enoyl-reducing) (EC 1.3.1.9, 2.3.1.86), encoded by fabI.
- H(+) + trans-Dodec-2-enoyl-[acp] + NADPH <=> NADP(+) + a dodecanoyl-[acp] in the intracellular. Dodecanoyl-[acyl-carrier protein]: malonyl-CoA C-acyltransferase(decarboxylating, oxoacyl- and enoyl-reducing and thioester-hydrolysing) (EC 1.3.1.10, 2.3.1.85), encoded by fabI.
- H2O + a dodecanoyl-[acp] <=> H(+) + laurate + holo-[acyl-carrier protein] in the intracellular. Dodecanoyl-[acyl-carrier-protein] hydrolase (EC 3.1.2.14, 3.1.2.21), no gene assigned.
- CO(2) + 3-Oxododecanoyl-[acp] + holo-[acyl-carrier protein] <=> decanoyl-[acyl-carrier protein] + carboxyacetyl-[acyl-carrier protein] in the intracellular. Decanoyl-[acyl-carrier protein]:malonyl-[acyl-carrier-protein] C-acyltransferase (decarboxylating) (EC 2.3.1.179, 2.3.1.180, 2.3.1.41, 2.3.1.85, 2.3.1.86), encoded by ABU_RS10265.
- H(+) + NADH(2-) + trans-Dec-2-enoyl-[acp] <=> decanoyl-[acyl-carrier protein] + NAD(+) in the intracellular. Decanoyl-[acyl-carrier protein]:malonyl-CoA C-acyltransferase(decarboxylating, oxoacyl- and enoyl-reducing) (EC 1.3.1.9, 2.3.1.86), encoded by fabI.
- H(+) + trans-Dec-2-enoyl-[acp] + NADPH <=> decanoyl-[acyl-carrier protein] + NADP(+) in the intracellular. Decanoyl-[acyl-carrier protein]:malonyl-CoA C-acyltransferase(decarboxylating, oxoacyl- and enoyl-reducing and thioester-hydrolysing) (EC 1.3.1.10, 2.3.1.85), encoded by fabI.
- H(+) + trans-Oct-2-enoyl-[acp] + NADPH <=> NADP(+) + octanoyl-[acyl-carrier protein] in the intracellular. Octanoyl-[acyl-carrier protein]:malonyl-CoA C-acyltransferase(decarboxylating, oxoacyl- and enoyl-reducing and thioester-hydrolysing) (EC 1.3.1.10, 2.3.1.85), encoded by fabI.
- H(+) + trans-Hex-2-enoyl-[acp] + NADPH <=> Hexanoyl-[acp] + NADP(+) in the intracellular. Hexanoyl-[acyl-carrier protein]:oxoacyl- and enoyl-reducing and thioester-hydrolysing) (EC 1.3.1.10, 2.3.1.85), encoded by fabI.
- CO(2) + 3-Oxooctanoyl-[acp] + holo-[acyl-carrier protein] <=> carboxyacetyl-[acyl-carrier protein] + Hexanoyl-[acp] in the intracellular. hexanoyl-[acyl-carrier protein]:malonyl-[acyl-carrier-protein] C-acyltransferase (decarboxylating) (EC 2.3.1.179, 2.3.1.180, 2.3.1.41, 2.3.1.85, 2.3.1.86), encoded by ABU_RS10265.
- H(+) + NADH(2-) + trans-Hex-2-enoyl-[acp] <=> Hexanoyl-[acp] + NAD(+) in the intracellular. Hexanoyl-[acyl-carrier protein]:malonyl-CoA C-acyltransferase(decarboxylating, oxoacyl- and enoyl-reducing) (EC 1.3.1.9, 2.3.1.86), encoded by fabI.
- H(+) + NADH(2-) + trans-Tetradec-2-enoyl-[acp] <=> myristoyl-[acyl-carrier protein] + NAD(+) in the intracellular. Tetradecanoyl-[acyl-carrier protein]:malonyl-CoA C-acyltransferase(decarboxylating, oxoacyl- and enoyl-reducing) (EC 1.3.1.9, 2.3.1.86), encoded by fabI.
- H(+) + NADH(2-) + trans-Oct-2-enoyl-[acp] <=> NAD(+) + octanoyl-[acyl-carrier protein] in the intracellular. Octanoyl-[acyl-carrier protein]:malonyl-CoA C-acyltransferase(decarboxylating, oxoacyl- and enoyl-reducing) (EC 1.3.1.9, 2.3.1.86), encoded by fabI.
- H(+) + NADH(2-) + But-2-enoyl-[acyl-carrier protein] <=> Butyryl-[acp] + NAD(+) in the intracellular. Butyryl-[acyl-carrier protein]:malonyl-CoA C-acyltransferase(decarboxylating, oxoacyl- and enoyl-reducing) (EC 1.3.1.9, 2.3.1.86), encoded by fabI.
- CO(2) + 3-Oxohexanoyl-[acp] + holo-[acyl-carrier protein] <=> carboxyacetyl-[acyl-carrier protein] + Butyryl-[acp] in the intracellular. butyryl-[acyl-carrier protein]:malonyl-[acyl-carrier-protein] C-acyltransferase (decarboxylating) (EC 2.3.1.179, 2.3.1.180, 2.3.1.41, 2.3.1.85, 2.3.1.86), encoded by ABU_RS10265.
- H(+) + But-2-enoyl-[acyl-carrier protein] + NADPH <=> Butyryl-[acp] + NADP(+) in the intracellular. Butyryl-[acyl-carrier protein]:malonyl-CoA C-acyltransferase(decarboxylating, oxoacyl- and enoyl-reducing and thioester-hydrolysing) (EC 1.3.1.10), encoded by fabI.
- CO(2) + 3-Oxodecanoyl-[acp] + holo-[acyl-carrier protein] <=> carboxyacetyl-[acyl-carrier protein] + octanoyl-[acyl-carrier protein] in the intracellular. Octanoyl-[acyl-carrier protein]:malonyl-[acyl-carrier-protein] C-acyltransferase (decarboxylating) (EC 2.3.1.179, 2.3.1.180, 2.3.1.41, 2.3.1.85, 2.3.1.86), encoded by ABU_RS10265.
- CoA + carboxyacetyl-[acyl-carrier protein] <=> malonyl-CoA(5-) + holo-[acyl-carrier protein] in the intracellular. Malonyl-CoA:[acyl-carrier-protein] S-malonyltransferase (EC 2.3.1.0, 2.3.1.39, 2.3.1.85, 2.3.1.86), encoded by fabD.
- H(+) + malonyl-CoA(5-) + ADP + phosphate <=> acetyl-CoA(4-) + ATP + bicarbonate in the intracellular. Acetyl-CoA:carbon-dioxide ligase (ADP-forming) (EC 6.4.1.2), encoded by accB or ABU_RS00205 or accD or accA.
- diphosphate(3-) + AMP + palmitoyl-CoA <=> palmitate + CoA + ATP in the intracellular. Palmitate:CoA ligase (AMP-forming) (EC 6.2.1.12, 6.2.1.3), no gene assigned.

Genes: fabI, fabZ, ABU_RS10265, fabG, ABU_RS01475, fabD, accB, ABU_RS00205, accD, accA